SRR9220573.asm1 (Gibbons-Lab/2021_microbiome_course_data): One carbon pool by folate
Organism: an organism or community that the file does not name
3 reactions and 6 genes.
The model file names no subsystems; reactions are grouped by the subsystem or pathway that their identifiers have in BiGG, VMH, KEGG or MetaCyc, so a group may be only a fragment of its pathway.

- 7,8-Dihydrofolate + H+ + Nicotinamide adenine dinucleotide - reduced → Nicotinamide adenine dinucleotide + 5,6,7,8-Tetrahydrofolate in the cytosol. Dihydrofolate reductase (NAD+) (EC 1.5.1.3), encoded by k141_16_288 or k141_32_149 or k141_7_9.
- S Aminomethyldihydrolipoylprotein CH6NS2X + 5,6,7,8-Tetrahydrofolate → Dihydrolipolprotein H2S2X + 5,10-Methylenetetrahydrofolate + Ammonium in the cytosol. Glycine cleavage complex (EC 2.1.2.10), encoded by k141_16_155 or (k141_16_155 and k141_16_156).
- N1-(5-Phospho-D-ribosyl)glycinamide + H2O + 5,10-Methenyltetrahydrofolate → N2-Formyl-N1-(5-phospho-D-ribosyl)glycinamide + 2 H+ + 5,6,7,8-Tetrahydrofolate in the cytosol. FGFT_1, encoded by k141_12_84.

Genes: k141_16_288, k141_32_149, k141_7_9, k141_12_84, k141_16_155, k141_16_156